model_Cauris2020 (icakin/Candidas): Chloroalkane and chloroalkene degradation
Organism: an organism or community that the file does not name
6 reactions and 7 genes.

1. cis-3-Chloro-2-propene-1-ol + NAD+ <=> cis-3-Chloroallyl aldehyde + NADH + H+, EC 1.1.1.1
   C06612_cis-3-Chloro-2-propene-1-ol + C00003_NAD+ <-> C00004_NADH + C00080_H+ + C16348_cis-3-Chloroallyl aldehyde  (cytoplasmic)
   Genes: XP_085450897.1 or XP_085454475.1 or XP_085455234.1 or XP_085455283.1

2. Chloroacetaldehyde + NAD+ + H2O <=> Chloroacetic acid + NADH + H+, EC 1.2.1.3
   C00003_NAD+ + C06754_Chloroacetaldehyde + C00001 <-> C06755_Chloroacetic acid + C00004_NADH + C00080_H+  (cytoplasmic)
   Genes: XP_085452122.1 or XP_085453865.1 or XP_085454779.1

3. trans-3-Chloro-2-propene-1-ol + NAD+ <=> trans-3-Chloroallyl aldehyde + NADH + H+, EC 1.1.1.1
   C06611_trans-3-Chloro-2-propene-1-ol + C00003_NAD+ <-> C00004_NADH + C00080_H+ + C06613_trans-3-Chloroallyl aldehyde  (cytoplasmic)
   Genes: XP_085450897.1 or XP_085454475.1 or XP_085455234.1 or XP_085455283.1

4. cis-3-Chloroallyl aldehyde + H2O <=> cis-3-Chloroacrylic acid + 2 H+, EC 1.2.1.3
   C16348_cis-3-Chloroallyl aldehyde + C00001 <-> 2 C00080_H+ + C06615_cis-3-Chloroacrylic acid  (cytoplasmic)
   Genes: XP_085452122.1 or XP_085453865.1 or XP_085454779.1

5. trans-3-Chloroallyl aldehyde + H2O <=> trans-3-Chloroacrylic acid + 2 H+, EC 2.3.1.16
   C06613_trans-3-Chloroallyl aldehyde + C00001 <-> C06614_trans-3-Chloroacrylic acid + 2 C00080_H+  (cytoplasmic)
   Genes: XP_085452122.1 or XP_085453865.1 or XP_085454779.1

6. Ethylene oxide + H2O <=> Ethylene glycol, EC 3.3.2.10
   C06548_Ethylene oxide + C00001 <-> C01380_Ethylene glycol  (cytoplasmic)

Genes: XP_085450897.1, XP_085454475.1, XP_085455234.1, XP_085455283.1, XP_085452122.1, XP_085453865.1, XP_085454779.1